Alanine, aspartate and glutamate metabolism in an organism or community that the file does not name
Subsystem of meoh_v2_KBase_model (marichards/methanococcus), a genome-scale metabolic model of an organism or community that the file does not name. It holds 9 reactions and 14 genes.
The model file names no subsystems; reactions are grouped by the subsystem or pathway that their identifiers have in BiGG, VMH, KEGG or MetaCyc, so a group may be only a fragment of its pathway.

1. L-Citrulline:L-aspartate ligase (AMP-forming) (rxn01434_c0__c0), EC 6.3.4.5
   L-Aspartate + ATP + Citrulline <=> AMP + L-Argininosuccinate + PPi  (cytosol_0)
   Genes: kb|g.575.peg.73

2. N-(L-Argininosuccinate) arginie-lyase (rxn00802_c0__c0), EC 4.3.2.1
   L-Argininosuccinate <=> L-Arginine + Fumarate  (cytosol_0)
   Genes: kb|g.575.peg.13

3. L-Alanine:NAD+ oxidoreductase (deaminating) (rxn00278_c0__c0), EC 1.4.1.1
   NAD + L-Alanine + H2O <=> Pyruvate + NH3 + NADH + H+  (cytosol_0)
   Genes: kb|g.575.peg.1513

4. L-Alanine:glyoxylate aminotransferase (rxn00272_c0__c0), EC 2.6.1.44
   L-Alanine + Glyoxalate <=> Pyruvate + Glycine  (cytosol_0)
   Genes: unknown gene

5. L-Glutamate:ammonia ligase (ADP-forming) (rxn00187_c0__c0), EC 6.3.1.2
   L-Glutamate + NH3 + ATP => L-Glutamine + ADP + H+ + Phosphate  (cytosol_0)
   Genes: kb|g.575.peg.1206

6. L-Glutamine:D-fructose-6-phosphate aminotransferase (hexose (rxn00555_c0__c0), EC 2.6.1.16
   L-Glutamine + D-fructose-6-phosphate <=> L-Glutamate + D-Glucosamine phosphate  (cytosol_0)
   Genes: kb|g.575.peg.1680

7. L-Aspartate:2-oxoglutarate aminotransferase (rxn00260_c0__c0), EC 2.6.1.1
   2-Oxoglutarate + L-Aspartate <=> L-Glutamate + Oxaloacetate  (cytosol_0)
   Genes: kb|g.575.peg.1396 or kb|g.575.peg.1216 or kb|g.575.peg.1072 or kb|g.575.peg.391 or kb|g.575.peg.1527

8. L-Glutamate:NADP+ oxidoreductase (transaminating) (rxn00085_c0__c0), EC 1.4.1.13
   2 L-Glutamate + NADP <=> 2-Oxoglutarate + L-Glutamine + NADPH + H+  (cytosol_0)
   Genes: (kb|g.575.peg.82) and (kb|g.575.peg.81) and (kb|g.575.peg.80)

9. L-aspartate:L-glutamine amido-ligase (AMP-forming) (rxn00416_c0__c0), EC 6.3.5.4
   L-Glutamine + H2O + ATP + L-Aspartate => L-Glutamate + L-Asparagine + AMP + PPi  (cytosol_0)
   Genes: kb|g.575.peg.918

Genes: kb|g.575.peg.13, kb|g.575.peg.1206, kb|g.575.peg.1680, kb|g.575.peg.1396, kb|g.575.peg.1216, kb|g.575.peg.1072, kb|g.575.peg.391, kb|g.575.peg.1527, kb|g.575.peg.73, kb|g.575.peg.82, kb|g.575.peg.81, kb|g.575.peg.80, kb|g.575.peg.1513, kb|g.575.peg.918